One subsystem of Lactobacillus crispatus strain 240_LCRI (Tjmoutinho/Lactobacillus), a genome-scale metabolic model of Lactobacillus crispatus: 5 reactions and 2 genes.
The model file names no subsystems; reactions are grouped by the subsystem or pathway that their identifiers have in BiGG, VMH, KEGG or MetaCyc, so a group may be only a fragment of its pathway.

reaction | equation | compartment | EC | gene rule | PMID
5-Hydroxykynurenamine decarboxy-lyase | CO2 + 5-Hydroxykynurenamine <-> H+ + 5-Hydroxykynurenine | cytosol | 4.1.1.28 | 47770_._25_._peg_._1349 | -
L-Tryptophan decarboxy-lyase | L-Tryptophan + H+ -> CO2 + Tryptamine | cytosol | 4.1.1.105, 4.1.1.28 | 47770_._25_._peg_._1349 | -
rxn03366 | H2O + NADP + 5-(2'-Formylethyl)-4,6-dihydroxypicolinate <-> NADPH + 2 H+ + 5-(2'-Carboxyethyl)-4,6-dihydroxypicolinate | cytosol | 1.2.1.- | 47770_._25_._peg_._1356 | -
rxn03365 | H2O + NAD + 5-(2'-Formylethyl)-4,6-dihydroxypicolinate <-> NADH + 2 H+ + 5-(2'-Carboxyethyl)-4,6-dihydroxypicolinate | cytosol | 1.2.1.- | 47770_._25_._peg_._1356 | -
5-Hydroxy-L-tryptophan decarboxy-lyase | H+ + 5-Hydroxy-L-tryptophan <-> CO2 + Serotonin | cytosol | 4.1.1.28 | 47770_._25_._peg_._1349 | -

Genes: 47770_._25_._peg_._1349, 47770_._25_._peg_._1356

Subsystem: Tryptophan metabolism